# Cardiolipin Biosynthesis CL(8:0/i-13:0/i-17:0/22:0) (SMP0378312)

Organism: Homo sapiens
Category: Metabolite Pathway / Metabolic

## Description
Cardiolipin (CL) is an important component of the inner mitochondrial membrane where it constitutes about 20% of the total lipid composition. It is essential for the optimal function of numerous enzymes that are involved in mitochondrial energy metabolism (Wikipedia). Cardiolipin biosynthesis occurs mainly in the mitochondria, but there also exists an alternative synthesis route for CDP-diacylglycerol that takes place in the endoplasmic reticulum. This second route may supplement this pathway. All membrane-localized enzymes are coloured dark green in the image. First, dihydroxyacetone phosphate (or glycerone phosphate) from glycolysis is used by the cytosolic enzyme glycerol-3-phosphate dehydrogenase [NAD(+)] to synthesize sn-glycerol 3-phosphate. Second, the mitochondrial outer membrane enzyme glycerol-3-phosphate acyltransferase esterifies an acyl-group to the sn-1 position of sn-glycerol 3-phosphate to form 1-acyl-sn-glycerol 3-phosphate (lysophosphatidic acid or LPA). Third, the enzyme 1-acyl-sn-glycerol-3-phosphate acyltransferase converts LPA into phosphatidic acid (PA or 1,2-diacyl-sn-glycerol 3-phosphate) by esterifying an acyl-group to the sn-2 position of the glycerol backbone. PA is then transferred to the inner mitochondrial membrane to continue cardiolipin synthesis. Fourth, magnesium-dependent phosphatidate cytidylyltransferase catalyzes the conversion of PA into CDP-diacylglycerol. Fifth, CDP-diacylglycerol--glycerol-3-phosphate 3-phosphatidyltransferase synthesizes phosphatidylglycerophosphate (PGP). Sixth, phosphatidylglycerophosphatase and protein-tyrosine phosphatase dephosphorylates PGP to form phosphatidylglycerol (PG). Last, cardiolipin synthase catalyzes the synthesis of cardiolipin by transferring a phosphatidyl group from a second CDP-diacylglycerol to PG. It requires a divalent metal cation cofactor.

## Reactions among these elements
1. Dihydroxyacetone phosphate + NADH => Glycerol 3-phosphate + NAD; catalyst: Glycerol-3-phosphate dehydrogenase [NAD(+)], cytoplasmic (GPD1)
2. Octanoyl-CoA + Glycerol 3-phosphate => Coenzyme A + LysoPA(8:0/0:0); catalyst: Glycerol-3-phosphate acyltransferase (GPAM)
3. LysoPA(8:0/0:0) + Isotridecanoyl-CoA => Coenzyme A + PA(8:0/i-13:0); catalyst: 1-Acyl-sn-glycerol-3-phosphate acyltransferase epsilon

## Proteins
Glycerol-3-phosphate dehydrogenase [NAD(+)], cytoplasmic (GPD1, P21695); 1-Acyl-sn-glycerol-3-phosphate acyltransferase epsilon (AGPAT5, Q9NUQ2); Phosphatidate cytidylyltransferase 2 (CDS2, O95674); CDP-diacylglycerol--glycerol-3-phosphate 3-phosphatidyltransferase, mitochondrial (PGS1, Q32NB8); Phosphatidylglycerophosphatase and protein-tyrosine phosphatase 1 (PTPMT1, Q8WUK0); Cardiolipin synthase (CRLS1, Q9UJA2); Glycerol-3-phosphate acyltransferase

## Genes in the diagram
GPAM

## Metabolites
Coenzyme A; Cytidine monophosphate; Cytidine triphosphate; Dihydroxyacetone phosphate; Glycerol 3-phosphate; Hydrogen Ion; Isotridecanoyl-CoA; LysoPA(8:0/0:0); NAD; NADH; Octanoyl-CoA; PA(8:0/i-13:0); PG(16:0/16:0); Phosphate; Pyrophosphate; Water

## References
PMID 16678169, PMID 21173190, PMID 22409430, PMID 18238778, PMID 24549054, PMID 7772607, PMID 14702039, PMID 17974005